1261067.4 (emmamglass/bacterialvaginosis_interactions): Pyrimidine metabolism
Organism: Gardnerella vaginalis JCP8151A
33 reactions and 35 genes.
The model file names no subsystems; reactions are grouped by the subsystem or pathway that their identifiers have in BiGG, VMH, KEGG or MetaCyc, so a group may be only a fragment of its pathway.
The model names genes by KEGG entries, such as gvg:HMPREF0421_20750. These are probably homologs, not this organism's own genes.

1. ODCase (rxn38244_c), EC 4.1.1.23
   Orotidylic acid + H+ → UMP + CO2  (cytosol)
   Genes: gvg:HMPREF0421_20750 or gvh:HMPREF9231_0805

2. Ump Kinase (rxn32095_c), EC 2.7.4.14, 2.7.4.22, 2.7.4.4
   ATP + H+ + UMP ⇌ ADP + UDP  (cytosol)
   Genes: ske:Sked_19860 or gvg:HMPREF0421_20809

3. Rxnqt-4150 (rxn31059_c), EC 3.1.3.5
   H2O + UMP → Phosphate + Uridine  (cytosol)
   Genes: bih:BIP78_1623

4. Uridine:Phosphate Alpha-D-Ribosyltransferase (rxn01366_c), EC 2.4.2.2, 2.4.2.3
   Uridine + Phosphate ⇌ Uracil + Ribose 1-phosphate  (cytosol)
   Genes: psyt:DSAG12_03462

5. deoxyuridine:orthophosphate 2-deoxy-D-ribosyltransferase (rxn01799_c), EC 2.4.2.1, 2.4.2.23, 2.4.2.3
   Deoxyuridine + Phosphate ⇌ Uracil + deoxyribose-1-phosphate  (cytosol)
   Genes: psyt:DSAG12_03462

6. UMP diphosphorylase (rxn29942_c), EC 2.4.2.9
   Uracil + PRPP → PPi + H+ + UMP  (cytosol)
   Genes: gvg:HMPREF0421_20089

7. P1,P4-Bis(5'-Uridyl)-Tetraphosphate Uridylohydrolase (rxn00714_c), EC 3.6.1.17
   UppppU + H2O → UTP + H+ + UMP  (cytosol)
   Genes: pas:Pars_2202

8. CTP aminohydrolase (rxn00407_c), EC 3.5.4.13
   H2O + CTP + H+ ⇌ NH3 + UTP  (cytosol)
   Genes: gvh:HMPREF9231_0072

9. CTP synthase (rxn33242_c), EC 6.3.4.2
   H2O + ATP + L-Glutamine + UTP → ADP + Phosphate + L-Glutamate + CTP + 2 H+  (cytosol)
   Genes: gvg:HMPREF0421_21084

10. Utp:Ammonia Ligase (Adp-Forming) (rxn32058_c), EC 6.3.4.2
   ATP + NH3 + UTP → ADP + Phosphate + CTP + 2 H+  (cytosol)
   Genes: gvg:HMPREF0421_21084

11. OPRT (rxn38243_c), EC 2.4.2.10
   PPi + H+ + Orotidylic acid ⇌ Orotate + PRPP  (cytosol)
   Genes: gva:HMPREF0424_0921 or bla:BLA_0674

12. (S)-dihydroorotate:quinone oxidoreductase (rxn31423_c), EC 1.3.5.2
   S-Dihydroorotate + Chinone ⇌ Quinol + Orotate  (cytosol)
   Genes: gvh:HMPREF9231_1161

13. (S)-Dihydroorotate:Nad+ Oxidoreductase (rxn01361_c), EC 1.3.1.14, 1.3.3.2
   NAD + S-Dihydroorotate ⇌ NADH + H+ + Orotate  (cytosol)
   Genes: tsu:Tresu_2513 or gvg:HMPREF0421_20752

14. ATP:pseudouridine 5'-phosphotransferase (rxn02375_c), EC 2.7.1.83
   Pseudouridine + ATP ⇌ Pseudouridine 5'-phosphate + ADP + H+  (cytosol)
   Genes: gvg:HMPREF0421_21148

15. CARBPSYN-RXN (rxn38060_c), EC 6.3.5.5
   H2O + 2 ATP + L-Glutamine + H2CO3 → Carbamoylphosphate + 2 ADP + Phosphate + L-Glutamate + 2 H+  (cytosol)
   Genes: gvg:HMPREF0421_20757 or haxi:HAALTHF_04080n or gvg:HMPREF0421_20758

16. ASPCARBTRANS-RXN (rxn35448_c), EC 2.1.3.2
   L-Aspartate + Carbamoylphosphate → N-Carbamoyl-L-aspartate + Phosphate + H+  (cytosol)
   Genes: gvg:HMPREF0421_20748

17. Dihydroorotase (rxn35449_c), EC 3.5.2.3
   H+ + N-Carbamoyl-L-aspartate ⇌ H2O + S-Dihydroorotate  (cytosol)
   Genes: gvg:HMPREF0421_20749

18. Cytidylate Kinase (rxn27766_c), EC 2.7.4.14, 2.7.4.25
   ATP + CMP + H+ ⇌ ADP + CDP  (cytosol)
   Genes: ske:Sked_19860

19. 2'-Deoxycytidine diphosphate:oxidized-thioredoxin 2'-oxidoreductase (rxn30430_c), EC 1.17.4.1
   CDP + trdrd ⇌ dCDP + H2O + trdox  (cytosol)
   Genes: gva:HMPREF0424_0176 or mev:Metev_0772 or gvh:HMPREF9231_0189 or jpo:G7058_09485

20. Cytidylate Kinase (rxn28376_c), EC 2.7.4.14, 2.7.4.25
   dCMP + ATP + H+ ⇌ ADP + dCDP  (cytosol)
   Genes: ske:Sked_19860

21. 2'-Deoxyuridine 5'-diphosphate:oxidized-thioredoxin (rxn30431_c), EC 1.17.4.1
   UDP + trdrd ⇌ dUDP + H2O + trdox  (cytosol)
   Genes: gva:HMPREF0424_0176 or mev:Metev_0772 or gvh:HMPREF9231_0189 or jpo:G7058_09485

22. ATP:dUMP phosphotransferase (rxn30447_c), EC 2.7.4.4, 2.7.4.9
   ATP + H+ + dUMP ⇌ ADP + dUDP  (cytosol)
   Genes: gvg:HMPREF0421_20269

23. Atp:Dudp Phosphotransferase (rxn01678_c), EC 2.7.4.6
   ATP + dUDP ⇌ ADP + dUTP  (cytosol)

24. Dutp Pyrophosphatase (rxn32257_c), EC 3.6.1.19, 3.6.1.23
   dUTP + H2O → dUMP + PPi + 2 H+  (cytosol)
   Genes: gvh:HMPREF9231_1158 or cst:CLOST_0588 or gvg:HMPREF0421_20624

25. 5,10-Methylenetetrahydrofolate:dUMP C-methyltransferase (rxn32556_c), EC 2.1.1.45
   5-10-Methylenetetrahydrofolate + dUMP → dTMP + Dihydrofolate  (cytosol)
   Genes: gvg:HMPREF0421_20547

26. Thymidylate Kinase (rxn33672_c), EC 2.7.4.12, 2.7.4.13, 2.7.4.9
   ATP + H+ + dTMP ⇌ dTDP + ADP  (cytosol)
   Genes: gvg:HMPREF0421_20269

27. 5'-nucleotidase (dTMP) (rxn29955_c), EC 3.1.3.35, 3.1.3.5
   H2O + dTMP → Thymidine + Phosphate  (cytosol)
   Genes: bih:BIP78_1623

28. 5'-Nucleotidase (Dump) (rxn29956_c), EC 3.1.3.5
   H2O + dUMP → Phosphate + Deoxyuridine  (cytosol)
   Genes: bih:BIP78_1623

29. Dctp Deaminase (rxn32567_c), EC 3.5.4.13
   dCTP + H2O + H+ ⇌ NH3 + dUTP  (cytosol)
   Genes: gvh:HMPREF9231_0072

30. Thioredoxin Reductase (Nadph) (rxn32758_c), EC 1.6.4.5, 1.8.1.9
   NADPH + H+ + trdox ⇌ NADP + trdrd  (cytosol)
   Genes: gvg:HMPREF0421_20118 or psyh:D0S48_18060 or tsm:ASU32_13775 or cmr:Cycma_1744

31. Cytidine-5'-Monophosphate Phosphoribohydrolase (rxn15049_c), EC 3.2.2.10
   H2O + CMP ⇌ Cytosine + alpha-D-Ribose 5-phosphate  (cytosol)
   Genes: prag:EKN56_03970

32. 5'-Nucleotidase (Dcmp) (rxn29952_c), EC 3.1.3.-, 3.1.3.5
   H2O + dCMP → Deoxycytidine + Phosphate  (cytosol)
   Genes: bih:BIP78_1623

33. Cytidine-5'-Monophosphate Phosphohydrolase (rxn32982_c), EC 3.1.3.5, 3.1.3.91
   H2O + CMP → Cytidine + Phosphate  (cytosol)
   Genes: bih:BIP78_1623

Genes: gvg:HMPREF0421_20750, gvh:HMPREF9231_0805, gva:HMPREF0424_0176, mev:Metev_0772, gvh:HMPREF9231_0189, jpo:G7058_09485, pas:Pars_2202, gvh:HMPREF9231_1158, cst:CLOST_0588, gvg:HMPREF0421_20624, psyt:DSAG12_03462, gva:HMPREF0424_0921, bla:BLA_0674, gvg:HMPREF0421_21148, gvg:HMPREF0421_20118, psyh:D0S48_18060, tsm:ASU32_13775, cmr:Cycma_1744, gvg:HMPREF0421_20547, gvh:HMPREF9231_1161, gvg:HMPREF0421_20757, haxi:HAALTHF_04080n, gvg:HMPREF0421_20758, ske:Sked_19860, gvg:HMPREF0421_20809, gvg:HMPREF0421_20269, tsu:Tresu_2513, gvg:HMPREF0421_20752, gvh:HMPREF9231_0072, gvg:HMPREF0421_20748, gvg:HMPREF0421_20089, prag:EKN56_03970, gvg:HMPREF0421_20749, bih:BIP78_1623, gvg:HMPREF0421_21084